One subsystem of AGORA2 Helicobacter pylori HP250ASi, a genome-scale metabolic model of Helicobacter pylori HP250ASi, version 2.01: 6 reactions and 6 genes.
Reactions are grouped by the subsystem they have in other AGORA2 strains.

reaction | equation | compartment | EC | gene rule | PMID
ATP synthase (four protons for one ATP), periplasmatic | ADP [cytoplasm] + 4 H+ [periplasm] + phosphate [cytoplasm] => ATP [cytoplasm] + H2O [cytoplasm] + 3 H+ [cytoplasm] | several | - | - | -
cytochrome-c oxidase (2 protons) | 2 Ferrocytochrome C + 2 H+ + 0.5 O2 => 2 Ferricytochrome c + H2O | cytoplasm | 1.9.3.1 | HMPREF1441_RS05055 or HMPREF1441_RS05050 or HMPREF1441_RS05045 or HMPREF1441_RS05040 | -
Cytochrome oxidase, proton pump (Menaquinol), periplasmatic | 4 H+ [cytoplasm] + Menaquinol 8 [cytoplasm] + 0.5 O2 [cytoplasm] => H2O [cytoplasm] + 4 H+ [periplasm] + Menaquinone 8 [cytoplasm] | several | - | - | -
Fe2 NAD oxidoreductase | 2 Fe2+ + H+ + NAD+ <=> 2 Fe3+ + NADH | cytoplasm | - | HMPREF1441_RS04650 | -
flavin reductase (NAD) | H+ + NADH + Riboflavin => NAD+ + Reduced riboflavin | cytoplasm | 1.5.1.36, 1.5.1.41 | HMPREF1441_RS02895 | -
NADH dehydrogenase (ubiquinone-8 & 3.5 protons), periplasmatic | 4.5 H+ [cytoplasm] + NADH [cytoplasm] + Ubiquinone-8 [cytoplasm] => 3.5 H+ [periplasm] + NAD+ [cytoplasm] + Ubiquinol-8 [cytoplasm] | several | - | - | -

Subsystem: Respiration